Glycerophospholipid metabolism in an organism or community that the file does not name
Subsystem of B2M06 (sirno/niche_expansion_data), a genome-scale metabolic model of an organism or community that the file does not name. It holds 120 reactions and 14 genes.
The model file names no subsystems; reactions are grouped by the subsystem or pathway that their identifiers have in BiGG, VMH, KEGG or MetaCyc, so a group may be only a fragment of its pathway.

reaction | equation | compartment | EC | gene rule | PMID
ACPPAT120: Acyl-(acyl carrier protein):phosphate acyltransferase (C12:0) | Dodecanoyl-ACP (n-C12:0ACP) + H+ + Phosphate → Acyl carrier protein + Dodecanoly-phosphate (n-C12:0) | cytosol | - | SEED_fig_6666666_289159_peg_2586 | -
APG3PAT120: Acyl-phosphate:glycerol-3-phosphate acyltransferase (C12:0) | Dodecanoly-phosphate (n-C12:0) + Glycerol 3-phosphate → 1-dodecanoyl-sn-glycerol 3-phosphate + H+ + Phosphate | cytosol | - | - | -
AGPAT120: 1-tetradecanoyl-sn-glycerol 3-phosphate O-acyltransferase (n-C12:0) | 1-dodecanoyl-sn-glycerol 3-phosphate + Dodecanoyl-ACP (n-C12:0ACP) → Acyl carrier protein + 1,2-didodecanoyl-sn-glycerol 3-phosphate | cytosol | 2.3.1.51 | SEED_fig_6666666_289159_peg_1941 or SEED_fig_6666666_289159_peg_2752 | -
DASYN120: CDP-diacylglycerol synthetase (n-C12:0) | CTP + H+ + 1,2-didodecanoyl-sn-glycerol 3-phosphate → CDP-1,2-didodecanoylglycerol + Diphosphate | cytosol | 2.7.7.41 | SEED_fig_6666666_289159_peg_410 or SEED_fig_6666666_289159_peg_651 | -
PGSA120: Phosphatidylglycerol synthase (n-C12:0) | CDP-1,2-didodecanoylglycerol + Glycerol 3-phosphate → CMP + H+ + Phosphatidylglycerophosphate (didodecanoyl, n-C12:0) | cytosol | 2.7.8.5 | - | -
PGPP120: Phosphatidylglycerol phosphate phosphatase (n-C14:0) | H2O + Phosphatidylglycerophosphate (didodecanoyl, n-C12:0) → Phosphatidylglycerol (didodecanoyl, n-C12:0) + Phosphate | cytosol | 3.1.3.27 | - | -
PSSA120: Phosphatidylserine syntase (n-C12:0) | CDP-1,2-didodecanoylglycerol + L-Serine → CMP + H+ + Phosphatidylserine (didodecanoyl, n-C12:0) | cytosol | 2.7.8.8 | SEED_fig_6666666_289159_peg_698 | -
PSD120: Phosphatidylserine decarboxylase (n-C12:0) | H+ + Phosphatidylserine (didodecanoyl, n-C12:0) → CO2 + Phosphatidylethanolamine (didodecanoyl, n-C12:0) | cytosol | 4.1.1.65 | SEED_fig_6666666_289159_peg_1555 | -
ACPPAT140: Acyl-(acyl carrier protein):phosphate acyltransferase (C14:0) | H+ + Myristoyl-ACP (n-C14:0ACP) + Phosphate → Acyl carrier protein + Tetradecanoyl-phosphate (n-C14:0) | cytosol | - | SEED_fig_6666666_289159_peg_2586 | -
APG3PAT140: Acyl-phosphate:glycerol-3-phosphate acyltransferase (C14:0) | Glycerol 3-phosphate + Tetradecanoyl-phosphate (n-C14:0) → 1-tetradecanoyl-sn-glycerol 3-phosphate + H+ + Phosphate | cytosol | - | - | -
AGPAT140: 1-tetradecanoyl-sn-glycerol 3-phosphate O-acyltransferase (n-C14:0) | 1-tetradecanoyl-sn-glycerol 3-phosphate + Myristoyl-ACP (n-C14:0ACP) → Acyl carrier protein + 1,2-ditetradecanoyl-sn-glycerol 3-phosphate | cytosol | 2.3.1.51 | SEED_fig_6666666_289159_peg_1941 or SEED_fig_6666666_289159_peg_2752 | -
DASYN140: CDP-diacylglycerol synthetase (n-C14:0) | CTP + H+ + 1,2-ditetradecanoyl-sn-glycerol 3-phosphate → CDP-1,2-ditetradecanoylglycerol + Diphosphate | cytosol | 2.7.7.41 | SEED_fig_6666666_289159_peg_410 or SEED_fig_6666666_289159_peg_651 | -
PGSA140: Phosphatidylglycerol synthase (n-C14:0) | CDP-1,2-ditetradecanoylglycerol + Glycerol 3-phosphate → CMP + H+ + Phosphatidylglycerophosphate (ditetradecanoyl, n-C14:0) | cytosol | - | - | -
PGPP140: Phosphatidylglycerol phosphate phosphatase (n-C14:0) | H2O + Phosphatidylglycerophosphate (ditetradecanoyl, n-C14:0) → Phosphatidylglycerol (ditetradecanoyl, n-C14:0) + Phosphate | cytosol | - | - | -
PSSA140: Phosphatidylserine syntase (n-C14:0) | CDP-1,2-ditetradecanoylglycerol + L-Serine → CMP + H+ + Phosphatidylserine (ditetradecanoyl, n-C14:0) | cytosol | - | SEED_fig_6666666_289159_peg_698 | -
PSD140: Phosphatidylserine decarboxylase (n-C14:0) | H+ + Phosphatidylserine (ditetradecanoyl, n-C14:0) → CO2 + Phosphatidylethanolamine (ditetradecanoyl, n-C14:0) | cytosol | - | SEED_fig_6666666_289159_peg_1555 | -
ACPPAT141: Acyl-(acyl carrier protein):phosphate acyltransferase (C14:1) | H+ + Phosphate + Cis-tetradec-7-enoyl-[acyl-carrier protein] (n-C14:1) → Acyl carrier protein + Tetradecanoyl-phosphate (n-C14:1) | cytosol | - | SEED_fig_6666666_289159_peg_2586 | -
APG3PAT141: Acyl-phosphate:glycerol-3-phosphate acyltransferase (C14:1) | Glycerol 3-phosphate + Tetradecanoyl-phosphate (n-C14:1) → 1-tetradec-7-enoyl-sn-glycerol 3-phosphate + H+ + Phosphate | cytosol | - | - | -
AGPAT141: 1-tetradec-7-enoyl-sn-glycerol 3-phosphate O-acyltransferase (n-C14:1) | 1-tetradec-7-enoyl-sn-glycerol 3-phosphate + Cis-tetradec-7-enoyl-[acyl-carrier protein] (n-C14:1) → Acyl carrier protein + 1,2-ditetradec-7-enoyl-sn-glycerol 3-phosphate | cytosol | 2.3.1.51 | SEED_fig_6666666_289159_peg_2752 | -
DASYN141: CDP-diacylglycerol synthetase (n-C14:1) | CTP + H+ + 1,2-ditetradec-7-enoyl-sn-glycerol 3-phosphate → CDP-1,2-ditetradec-7-enoylglycerol + Diphosphate | cytosol | 2.7.7.41 | SEED_fig_6666666_289159_peg_410 | -
PGSA141: Phosphatidylglycerol synthase (n-C14:1) | CDP-1,2-ditetradec-7-enoylglycerol + Glycerol 3-phosphate → CMP + H+ + Phosphatidylglycerophosphate (ditetradec-7-enoyl, n-C14:1) | cytosol | - | - | -
PGPP141: Phosphatidylglycerol phosphate phosphatase (n-C14:1) | H2O + Phosphatidylglycerophosphate (ditetradec-7-enoyl, n-C14:1) → Phosphatidylglycerol (ditetradec-7-enoyl, n-C14:1) + Phosphate | cytosol | - | - | -
PSSA141: Phosphatidylserine syntase (n-C14:1) | CDP-1,2-ditetradec-7-enoylglycerol + L-Serine → CMP + H+ + Phosphatidylserine (ditetradec-7-enoyl, n-C14:1) | cytosol | - | - | -
PSD141: Phosphatidylserine decarboxylase (n-C14:1) | H+ + Phosphatidylserine (ditetradec-7-enoyl, n-C14:1) → CO2 + Phosphatidylethanolamine (ditetradec-7-enoyl, n-C14:1) | cytosol | - | SEED_fig_6666666_289159_peg_1555 | -
ACPPAT160: Acyl-(acyl carrier protein):phosphate acyltransferase (C16:0) | H+ + Palmitoyl-ACP (n-C16:0ACP) + Phosphate → Acyl carrier protein + Hexadecanoyl-phosphate (n-C16:0) | cytosol | - | SEED_fig_6666666_289159_peg_2586 | -
APG3PAT160: Acyl-phosphate:glycerol-3-phosphate acyltransferase (C16:0) | Glycerol 3-phosphate + Hexadecanoyl-phosphate (n-C16:0) → 1-hexadecanoyl-sn-glycerol 3-phosphate + H+ + Phosphate | cytosol | - | - | -
AGPAT160: 1-hexadecanoyl-sn-glycerol 3-phosphate O-acyltransferase (n-C16:0) | 1-hexadecanoyl-sn-glycerol 3-phosphate + Palmitoyl-ACP (n-C16:0ACP) → Acyl carrier protein + 1,2-dihexadecanoyl-sn-glycerol 3-phosphate | cytosol | 2.3.1.51 | SEED_fig_6666666_289159_peg_1941 or SEED_fig_6666666_289159_peg_2752 | -
DASYN160: CDP-diacylglycerol synthetase (n-C16:0) | CTP + H+ + 1,2-dihexadecanoyl-sn-glycerol 3-phosphate → CDP-1,2-dihexadecanoylglycerol + Diphosphate | cytosol | 2.7.7.41 | SEED_fig_6666666_289159_peg_410 or SEED_fig_6666666_289159_peg_651 | -
PGSA160: Phosphatidylglycerol synthase (n-C16:0) | CDP-1,2-dihexadecanoylglycerol + Glycerol 3-phosphate → CMP + H+ + Phosphatidylglycerophosphate (dihexadecanoyl, n-C16:0) | cytosol | 2.7.8.5 | - | -
PGPP160: Phosphatidylglycerol phosphate phosphatase (n-C16:0) | H2O + Phosphatidylglycerophosphate (dihexadecanoyl, n-C16:0) → Phosphatidylglycerol (dihexadecanoyl, n-C16:0) + Phosphate | cytosol | 3.1.3.27 | - | -
PSSA160: Phosphatidylserine syntase (n-C16:0) | CDP-1,2-dihexadecanoylglycerol + L-Serine → CMP + H+ + Phosphatidylserine (dihexadecanoyl, n-C16:0) | cytosol | 2.7.8.8 | SEED_fig_6666666_289159_peg_698 | -
PSD160: Phosphatidylserine decarboxylase (n-C16:0) | H+ + Phosphatidylserine (dihexadecanoyl, n-C16:0) → CO2 + Phosphatidylethanolamine (dihexadecanoyl, n-C16:0) | cytosol | 4.1.1.65 | SEED_fig_6666666_289159_peg_1555 | -
ACPPAT161: Acyl-(acyl carrier protein):phosphate acyltransferase (C16:1) | H+ + Cis-hexadec-9-enoyl-[acyl-carrier protein] (n-C16:1) + Phosphate → Acyl carrier protein + Hexadecanoyl-phosphate (n-C16:1) | cytosol | - | SEED_fig_6666666_289159_peg_2586 | -
APG3PAT161: Acyl-phosphate:glycerol-3-phosphate acyltransferase (C16:1) | Glycerol 3-phosphate + Hexadecanoyl-phosphate (n-C16:1) → 1-hexadec-9-enoyl-sn-glycerol 3-phosphate + H+ + Phosphate | cytosol | - | - | -
AGPAT161: 1-hexadec-7-enoyl-sn-glycerol 3-phosphate O-acyltransferase (n-C16:1) | 1-hexadec-9-enoyl-sn-glycerol 3-phosphate + Cis-hexadec-9-enoyl-[acyl-carrier protein] (n-C16:1) → Acyl carrier protein + 1,2-dihexadec-9-enoyl-sn-glycerol 3-phosphate | cytosol | 2.3.1.51 | SEED_fig_6666666_289159_peg_1941 or SEED_fig_6666666_289159_peg_2752 | -
DASYN161: CDP-diacylglycerol synthetase (n-C16:1) | CTP + H+ + 1,2-dihexadec-9-enoyl-sn-glycerol 3-phosphate → CDP-1,2-dihexadec-9-enoylglycerol + Diphosphate | cytosol | 2.7.7.41 | SEED_fig_6666666_289159_peg_410 or SEED_fig_6666666_289159_peg_651 | -
PGSA161: Phosphatidylglycerol synthase (n-C16:1) | CDP-1,2-dihexadec-9-enoylglycerol + Glycerol 3-phosphate → CMP + H+ + Phosphatidylglycerophosphate (dihexadec-9-enoyl, n-C16:1) | cytosol | 2.7.8.5 | - | -
PGPP161: Phosphatidylglycerol phosphate phosphatase (n-C16:1) | H2O + Phosphatidylglycerophosphate (dihexadec-9-enoyl, n-C16:1) → Phosphatidylglycerol (dihexadec-9-enoyl, n-C16:1) + Phosphate | cytosol | 3.1.3.27 | - | -
PSSA161: Phosphatidylserine syntase (n-C16:1) | CDP-1,2-dihexadec-9-enoylglycerol + L-Serine → CMP + H+ + Phosphatidylserine (dihexadec-9-enoyl, n-C16:1) | cytosol | 2.7.8.8 | SEED_fig_6666666_289159_peg_698 | -
PSD161: Phosphatidylserine decarboxylase (n-C16:1) | H+ + Phosphatidylserine (dihexadec-9-enoyl, n-C16:1) → CO2 + Phosphatidylethanolamine (dihexadec-9enoyl, n-C16:1) | cytosol | 4.1.1.65 | SEED_fig_6666666_289159_peg_1555 | -
ACPPAT180: Acyl-(acyl carrier protein):phosphate acyltransferase (C18:0) | H+ + Octadecanoyl-ACP (n-C18:0ACP) + Phosphate → Acyl carrier protein + Octadecanoyl-phosphate (n-C18:0) | cytosol | - | SEED_fig_6666666_289159_peg_2586 | -
APG3PAT180: Acyl-phosphate:glycerol-3-phosphate acyltransferase (C18:0) | Glycerol 3-phosphate + Octadecanoyl-phosphate (n-C18:0) → 1-octadecanoyl-sn-glycerol 3-phosphate + H+ + Phosphate | cytosol | - | - | -
AGPAT180: 1-octadecanoyl-sn-glycerol 3-phosphate O-acyltransferase (n-C18:0) | 1-octadecanoyl-sn-glycerol 3-phosphate + Octadecanoyl-ACP (n-C18:0ACP) → Acyl carrier protein + 1,2-dioctadecanoyl-sn-glycerol 3-phosphate | cytosol | 2.3.1.51 | SEED_fig_6666666_289159_peg_1941 or SEED_fig_6666666_289159_peg_2752 | -
DASYN180: CDP-diacylglycerol synthetase (n-C18:0) | CTP + H+ + 1,2-dioctadecanoyl-sn-glycerol 3-phosphate → CDP-1,2-dioctadecanoylglycerol + Diphosphate | cytosol | 2.7.7.41 | SEED_fig_6666666_289159_peg_410 or SEED_fig_6666666_289159_peg_651 | -
PGSA180: Phosphatidylglycerol synthase (n-C18:0) | CDP-1,2-dioctadecanoylglycerol + Glycerol 3-phosphate → CMP + H+ + Phosphatidylglycerophosphate (dioctadecanoyl, n-C18:0) | cytosol | 2.7.8.5 | - | -
PGPP180: Phosphatidylglycerol phosphate phosphatase (n-C18:0) | H2O + Phosphatidylglycerophosphate (dioctadecanoyl, n-C18:0) → Phosphatidylglycerol (dioctadecanoyl, n-C18:0) + Phosphate | cytosol | 3.1.3.27 | - | -
PSSA180: Phosphatidylserine syntase (n-C18:0) | CDP-1,2-dioctadecanoylglycerol + L-Serine → CMP + H+ + Phosphatidylserine (dioctadecanoyl, n-C18:0) | cytosol | 2.7.8.8 | SEED_fig_6666666_289159_peg_698 | -
PSD180: Phosphatidylserine decarboxylase (n-C18:0) | H+ + Phosphatidylserine (dioctadecanoyl, n-C18:0) → CO2 + Phosphatidylethanolamine (dioctadecanoyl, n-C18:0) | cytosol | 4.1.1.65 | SEED_fig_6666666_289159_peg_1555 | -
ACPPAT181: Acyl-(acyl carrier protein):phosphate acyltransferase (C18:1) | H+ + Cis-octadec-11-enoyl-[acyl-carrier protein] (n-C18:1) + Phosphate → Acyl carrier protein + Octadecanoyl-phosphate (n-C18:1) | cytosol | - | SEED_fig_6666666_289159_peg_2586 | -
APG3PAT181: Acyl-phosphate:glycerol-3-phosphate acyltransferase (C18:1) | Glycerol 3-phosphate + Octadecanoyl-phosphate (n-C18:1) → 1-octadec-11-enoyl-sn-glycerol 3-phosphate + H+ + Phosphate | cytosol | - | - | -
AGPAT181: 1-octadec-7-enoyl-sn-glycerol 3-phosphate O-acyltransferase (n-C18:1) | 1-octadec-11-enoyl-sn-glycerol 3-phosphate + Cis-octadec-11-enoyl-[acyl-carrier protein] (n-C18:1) → Acyl carrier protein + 1,2-dioctadec-11-enoyl-sn-glycerol 3-phosphate | cytosol | 2.3.1.51 | SEED_fig_6666666_289159_peg_1941 or SEED_fig_6666666_289159_peg_2752 | -
DASYN181: CDP-diacylglycerol synthetase (n-C18:1) | CTP + H+ + 1,2-dioctadec-11-enoyl-sn-glycerol 3-phosphate → CDP-1,2-dioctadec-11-enoylglycerol + Diphosphate | cytosol | 2.7.7.41 | SEED_fig_6666666_289159_peg_410 or SEED_fig_6666666_289159_peg_651 | -
PGSA181: Phosphatidylglycerol synthase (n-C18:1) | CDP-1,2-dioctadec-11-enoylglycerol + Glycerol 3-phosphate → CMP + H+ + Phosphatidylglycerophosphate (dioctadec-11-enoyl, n-C18:1) | cytosol | 2.7.8.5 | - | -
PGPP181: Phosphatidylglycerol phosphate phosphatase (n-C18:1) | H2O + Phosphatidylglycerophosphate (dioctadec-11-enoyl, n-C18:1) → Phosphatidylglycerol (dioctadec-11-enoyl, n-C18:1) + Phosphate | cytosol | 3.1.3.27 | - | -
PSSA181: Phosphatidylserine syntase (n-C18:1) | CDP-1,2-dioctadec-11-enoylglycerol + L-Serine → CMP + H+ + Phosphatidylserine (dioctadec-11-enoyl, n-C18:1) | cytosol | 2.7.8.8 | SEED_fig_6666666_289159_peg_698 | -
PSD181: Phosphatidylserine decarboxylase (n-C18:1) | H+ + Phosphatidylserine (dioctadec-11-enoyl, n-C18:1) → CO2 + Phosphatidylethanolamine (dioctadec-11-enoyl, n-C18:1) | cytosol | 4.1.1.65 | SEED_fig_6666666_289159_peg_1555 | -
GPDDA2: Glycerophosphodiester phosphodiesterase (Glycerophosphoethanolamine) | Sn-Glycero-3-phosphoethanolamine + H2O → Ethanolamine + Glycerol 3-phosphate + H+ | cytosol | 3.1.4.46 | SEED_fig_6666666_289159_peg_10 or SEED_fig_6666666_289159_peg_2331 | -
G3PAT120: Glycerol-3-phosphate acyltransferase (C12:0) | Dodecanoyl-ACP (n-C12:0ACP) + Glycerol 3-phosphate → 1-dodecanoyl-sn-glycerol 3-phosphate + Acyl carrier protein | cytosol | 2.3.1.15 | SEED_fig_6666666_289159_peg_2586 | -
G3PAT140: Glycerol-3-phosphate acyltransferase (C14:0) | Glycerol 3-phosphate + Myristoyl-ACP (n-C14:0ACP) → 1-tetradecanoyl-sn-glycerol 3-phosphate + Acyl carrier protein | cytosol | 2.3.1.15 | SEED_fig_6666666_289159_peg_2586 | -
G3PAT141: Glycerol-3-phosphate acyltransferase (C14:1) | Glycerol 3-phosphate + Cis-tetradec-7-enoyl-[acyl-carrier protein] (n-C14:1) → 1-tetradec-7-enoyl-sn-glycerol 3-phosphate + Acyl carrier protein | cytosol | 2.3.1.15 | SEED_fig_6666666_289159_peg_2586 | -
G3PAT160: Glycerol-3-phosphate acyltransferase (C16:0) | Glycerol 3-phosphate + Palmitoyl-ACP (n-C16:0ACP) → 1-hexadecanoyl-sn-glycerol 3-phosphate + Acyl carrier protein | cytosol | 2.3.1.15 | SEED_fig_6666666_289159_peg_2586 or SEED_fig_6666666_289159_peg_3110 | -
G3PAT161: Glycerol-3-phosphate acyltransferase (C16:1) | Glycerol 3-phosphate + Cis-hexadec-9-enoyl-[acyl-carrier protein] (n-C16:1) → 1-hexadec-9-enoyl-sn-glycerol 3-phosphate + Acyl carrier protein | cytosol | 2.3.1.15 | SEED_fig_6666666_289159_peg_2586 or SEED_fig_6666666_289159_peg_3110 | -
G3PAT180: Glycerol-3-phosphate acyltransferase (C18:0) | Glycerol 3-phosphate + Octadecanoyl-ACP (n-C18:0ACP) → 1-octadecanoyl-sn-glycerol 3-phosphate + Acyl carrier protein | cytosol | 2.3.1.15 | SEED_fig_6666666_289159_peg_2586 or SEED_fig_6666666_289159_peg_3110 | -
G3PAT181: Glycerol-3-phosphate acyltransferase (C18:1) | Glycerol 3-phosphate + Cis-octadec-11-enoyl-[acyl-carrier protein] (n-C18:1) → 1-octadec-11-enoyl-sn-glycerol 3-phosphate + Acyl carrier protein | cytosol | 2.3.1.15 | SEED_fig_6666666_289159_peg_2586 or SEED_fig_6666666_289159_peg_3110 | -
G3PD1: Glycerol-3-phosphate dehydrogenase (NAD) | Glycerol 3-phosphate + NAD+ ⇌ Dihydroxyacetone phosphate + H+ + NADH | cytosol | 1.1.1.94 | SEED_fig_6666666_289159_peg_2535 | -
G3PD4: Glycerol 3 phosphate dehydrogenase  menaquinone 7 | Glycerol 3-phosphate + Menaquinone 7 → Dihydroxyacetone phosphate + Menaquinol 7 | cytosol | - | SEED_fig_6666666_289159_peg_2536 | -
LPLIPAL2A120: Lysophospholipase L2 (2-acylglycerophosphotidate, n-C12:0) | 2-dodecanoyl-sn-glycerol 3-phosphate + H2O → Dodecanoate (n-C12:0) + Glycerol 3-phosphate + 2 H+ | cytosol | 3.1.1.5 | - | -
LPLIPAL2G141: Lysophospholipase L2 (2-acylglycerophosphoglycerol, n-C14:1) | 2-Acyl-sn-glycero-3-phosphoglycerol (n-C14:1) + H2O → Glycerophosphoglycerol + H+ + Tetradecenoate (n-C14:1) | cytosol | - | - | -
GPDDA4: Glycerophosphodiester phosphodiesterase (Glycerophosphoglycerol) | Glycerophosphoglycerol + H2O → Glycerol + Glycerol 3-phosphate + H+ | cytosol | 3.1.4.46 | SEED_fig_6666666_289159_peg_10 or SEED_fig_6666666_289159_peg_2331 | -
PGPP120pp: Phosphatidylglycerol phosphate phosphatase (periplasm, n-C14:0) | H2O + Phosphatidylglycerophosphate (didodecanoyl, n-C12:0) → Phosphatidylglycerol (didodecanoyl, n-C12:0) + Phosphate | periplasm | 3.1.3.27 | - | -
CLPNS120pp: Cardiolipin synthase (periplasmic, n-C12:0) | 2 Phosphatidylglycerol (didodecanoyl, n-C12:0) ⇌ Cardiolipin (tetradodecanoyl, n-C12:0) + Glycerol | periplasm | - | SEED_fig_6666666_289159_peg_519 | -
CLPNH120pp: Cardiolipin hydrolase (periplasm, n-C12:0) | Cardiolipin (tetradodecanoyl, n-C12:0) + H2O → H+ + 1,2-didodecanoyl-sn-glycerol 3-phosphate + Phosphatidylglycerol (didodecanoyl, n-C12:0) | periplasm | - | - | -
PLIPA1A120pp: Phospholipase A1 (phosphatidate, n-C12:0) (periplasm) | H2O + 1,2-didodecanoyl-sn-glycerol 3-phosphate → 2-dodecanoyl-sn-glycerol 3-phosphate + Dodecanoate (n-C12:0) | periplasm | 3.1.1.32 | SEED_fig_6666666_289159_peg_1236 | -
PLIPA2A120pp: Phospholipase A2 (phosphatidate, n-C12:0) (periplasm) | H2O + 1,2-didodecanoyl-sn-glycerol 3-phosphate → 1-dodecanoyl-sn-glycerol 3-phosphate + Dodecanoate (n-C12:0) + H+ | periplasm | 3.1.1.4 | SEED_fig_6666666_289159_peg_1236 | -
LPLIPAL1A120pp: Lysophospholipase L1 (2-acylglycerophosphotidate, n-C12:0) (periplasm) | 1-dodecanoyl-sn-glycerol 3-phosphate + H2O → Dodecanoate (n-C12:0) + Glycerol 3-phosphate + H+ | periplasm | 3.1.1.5 | - | -
CLPNS140pp: Cardiolipin synthase (periplasmic, n-C14:0) | 2 Phosphatidylglycerol (ditetradecanoyl, n-C14:0) ⇌ Cardiolipin (tetratetradecanoyl, n-C14:0) + Glycerol | periplasm | - | SEED_fig_6666666_289159_peg_519 | -
CLPNH140pp: Cardiolipin hydrolase (periplasm, n-C14:0) | Cardiolipin (tetratetradecanoyl, n-C14:0) + H2O → H+ + 1,2-ditetradecanoyl-sn-glycerol 3-phosphate + Phosphatidylglycerol (ditetradecanoyl, n-C14:0) | periplasm | - | - | -
PLIPA2A140pp: Phospholipase A2 (phosphatidate, n-C14:0) (periplasm) | H2O + 1,2-ditetradecanoyl-sn-glycerol 3-phosphate → 1-tetradecanoyl-sn-glycerol 3-phosphate + H+ + Tetradecanoate (n-C14:0) | periplasm | 3.1.1.4 | SEED_fig_6666666_289159_peg_1236 | -
LPLIPAL1A140pp: Lysophospholipase L1 (2-acylglycerophosphotidate, n-C14:0) (periplasm) | 1-tetradecanoyl-sn-glycerol 3-phosphate + H2O → Glycerol 3-phosphate + H+ + Tetradecanoate (n-C14:0) | periplasm | 3.1.1.5 | - | -
CLPNS141pp: Cardiolipin synthase (periplasmic, n-C14:1) | 2 Phosphatidylglycerol (ditetradec-7-enoyl, n-C14:1) ⇌ Cardiolipin (tetratetradec-7-enoyl, n-C14:1) + Glycerol | periplasm | - | SEED_fig_6666666_289159_peg_519 | -
CLPNH141pp: Cardiolipin hydrolase (periplasm, n-C14:1) | Cardiolipin (tetratetradec-7-enoyl, n-C14:1) + H2O → H+ + 1,2-ditetradec-7-enoyl-sn-glycerol 3-phosphate + Phosphatidylglycerol (ditetradec-7-enoyl, n-C14:1) | periplasm | - | - | -
PLIPA2A141pp: Phospholipase A2 (phosphatidate, n-C14:1) (periplasm) | H2O + 1,2-ditetradec-7-enoyl-sn-glycerol 3-phosphate → 1-tetradec-7-enoyl-sn-glycerol 3-phosphate + H+ + Tetradecenoate (n-C14:1) | periplasm | 3.1.1.4 | SEED_fig_6666666_289159_peg_1236 | -
LPLIPAL1A141pp: Lysophospholipase L1 (2-acylglycerophosphotidate, n-C14:1) (periplasm) | 1-tetradec-7-enoyl-sn-glycerol 3-phosphate + H2O → Glycerol 3-phosphate + H+ + Tetradecenoate (n-C14:1) | periplasm | 3.1.1.5 | - | -
PLIPA1G141pp: Phospholipase A1 (phosphatidylglycerol, n-C14:1) (periplasm) | H2O + Phosphatidylglycerol (ditetradec-7-enoyl, n-C14:1) → 2-Acyl-sn-glycero-3-phosphoglycerol (n-C14:1) + H+ + Tetradecenoate (n-C14:1) | periplasm | - | SEED_fig_6666666_289159_peg_1236 | -
CLPNS160pp: Cardiolipin synthase (periplasmic, n-C16:0) | 2 Phosphatidylglycerol (dihexadecanoyl, n-C16:0) ⇌ Cardiolipin (tetrahexadecanoyl, n-C16:0) + Glycerol | periplasm | - | SEED_fig_6666666_289159_peg_519 | -
CLPNH160pp: Cardiolipin hydrolase (periplasm, n-C16:0) | Cardiolipin (tetrahexadecanoyl, n-C16:0) + H2O → H+ + 1,2-dihexadecanoyl-sn-glycerol 3-phosphate + Phosphatidylglycerol (dihexadecanoyl, n-C16:0) | periplasm | - | - | -
PLIPA2A160pp: Phospholipase A2 (phosphatidate, n-C16:0) (periplasm) | H2O + 1,2-dihexadecanoyl-sn-glycerol 3-phosphate → 1-hexadecanoyl-sn-glycerol 3-phosphate + H+ + Hexadecanoate (n-C16:0) | periplasm | 3.1.1.4 | SEED_fig_6666666_289159_peg_1236 | -
LPLIPAL1A160pp: Lysophospholipase L1 (2-acylglycerophosphotidate, n-C16:0) (periplasm) | 1-hexadecanoyl-sn-glycerol 3-phosphate + H2O → Glycerol 3-phosphate + H+ + Hexadecanoate (n-C16:0) | periplasm | 3.1.1.5 | - | -
CLPNS161pp: Cardiolipin synthase (periplasmic, n-C16:1) | 2 Phosphatidylglycerol (dihexadec-9-enoyl, n-C16:1) ⇌ Cardiolipin (tetrahexadec-9-enoyl, n-C16:1) + Glycerol | periplasm | - | SEED_fig_6666666_289159_peg_519 | -
CLPNH161pp: Cardiolipin hydrolase (periplasm, n-C16:1) | Cardiolipin (tetrahexadec-9-enoyl, n-C16:1) + H2O → H+ + 1,2-dihexadec-9-enoyl-sn-glycerol 3-phosphate + Phosphatidylglycerol (dihexadec-9-enoyl, n-C16:1) | periplasm | - | - | -
PLIPA2A161pp: Phospholipase A2 (phosphatidate, n-C16:1) (periplasm) | H2O + 1,2-dihexadec-9-enoyl-sn-glycerol 3-phosphate → 1-hexadec-9-enoyl-sn-glycerol 3-phosphate + H+ + Hexadecenoate (n-C16:1) | periplasm | - | SEED_fig_6666666_289159_peg_1236 | -
LPLIPAL1A161pp: Lysophospholipase L1 (2-acylglycerophosphotidate, n-C16:1) (periplasm) | 1-hexadec-9-enoyl-sn-glycerol 3-phosphate + H2O → Glycerol 3-phosphate + H+ + Hexadecenoate (n-C16:1) | periplasm | - | - | -
CLPNS180pp: Cardiolipin synthase (periplasmic, n-C18:0) | 2 Phosphatidylglycerol (dioctadecanoyl, n-C18:0) ⇌ Cardiolipin (tetraoctadecanoyl, n-C18:0) + Glycerol | periplasm | - | SEED_fig_6666666_289159_peg_519 | -
CLPNH180pp: Cardiolipin hydrolase (periplasm, n-C18:0) | Cardiolipin (tetraoctadecanoyl, n-C18:0) + H2O → H+ + 1,2-dioctadecanoyl-sn-glycerol 3-phosphate + Phosphatidylglycerol (dioctadecanoyl, n-C18:0) | periplasm | - | - | -
PLIPA2A180pp: Phospholipase A2 (phosphatidate, n-C18:0) (periplasm) | H2O + 1,2-dioctadecanoyl-sn-glycerol 3-phosphate → 1-octadecanoyl-sn-glycerol 3-phosphate + H+ + Octadecanoate (n-C18:0) | periplasm | 3.1.1.4 | SEED_fig_6666666_289159_peg_1236 | -
LPLIPAL1A180pp: Lysophospholipase L1 (2-acylglycerophosphotidate, n-C18:0) (periplasm) | 1-octadecanoyl-sn-glycerol 3-phosphate + H2O → Glycerol 3-phosphate + H+ + Octadecanoate (n-C18:0) | periplasm | 3.1.1.5 | - | -
CLPNS181pp: Cardiolipin synthase (periplasmic, n-C18:1) | 2 Phosphatidylglycerol (dioctadec-11-enoyl, n-C18:1) ⇌ Cardiolipin (tetraoctadec-11-enoyl, n-C18:1) + Glycerol | periplasm | - | SEED_fig_6666666_289159_peg_519 | -
CLPNH181pp: Cardiolipin hydrolase (periplasm, n-C18:1) | Cardiolipin (tetraoctadec-11-enoyl, n-C18:1) + H2O → H+ + 1,2-dioctadec-11-enoyl-sn-glycerol 3-phosphate + Phosphatidylglycerol (dioctadec-11-enoyl, n-C18:1) | periplasm | - | - | -
PLIPA2A181pp: Phospholipase A2 (phosphatidate, n-C18:1) (periplasm) | H2O + 1,2-dioctadec-11-enoyl-sn-glycerol 3-phosphate → 1-octadec-11-enoyl-sn-glycerol 3-phosphate + H+ + Octadecenoate (n-C18:1) | periplasm | - | SEED_fig_6666666_289159_peg_1236 | -
LPLIPAL1A181pp: Lysophospholipase L1 (2-acylglycerophosphotidate, n-C18:1) (periplasm) | 1-octadec-11-enoyl-sn-glycerol 3-phosphate + H2O → Glycerol 3-phosphate + H+ + Octadecenoate (n-C18:1) | periplasm | - | - | -
PGPP140pp: Phosphatidylglycerol phosphate phosphatase (periplasm, n-C14:0) | H2O + Phosphatidylglycerophosphate (ditetradecanoyl, n-C14:0) → Phosphatidylglycerol (ditetradecanoyl, n-C14:0) + Phosphate | periplasm | - | - | -
PGPP141pp: Phosphatidylglycerol phosphate phosphatase (periplasm, n-C14:1) | H2O + Phosphatidylglycerophosphate (ditetradec-7-enoyl, n-C14:1) → Phosphatidylglycerol (ditetradec-7-enoyl, n-C14:1) + Phosphate | periplasm | - | - | -
PGPP160pp: Phosphatidylglycerol phosphate phosphatase (periplasm, n-C16:0) | H2O + Phosphatidylglycerophosphate (dihexadecanoyl, n-C16:0) → Phosphatidylglycerol (dihexadecanoyl, n-C16:0) + Phosphate | periplasm | 3.1.3.27 | - | -
PGPP161pp: Phosphatidylglycerol phosphate phosphatase (periplasm, n-C16:1) | H2O + Phosphatidylglycerophosphate (dihexadec-9-enoyl, n-C16:1) → Phosphatidylglycerol (dihexadec-9-enoyl, n-C16:1) + Phosphate | periplasm | 3.1.3.27 | - | -
PGPP180pp: Phosphatidylglycerol phosphate phosphatase (periplasm, n-C18:0) | H2O + Phosphatidylglycerophosphate (dioctadecanoyl, n-C18:0) → Phosphatidylglycerol (dioctadecanoyl, n-C18:0) + Phosphate | periplasm | 3.1.3.27 | - | -
PGPP181pp: Phosphatidylglycerol phosphate phosphatase (periplasm, n-C18:1) | H2O + Phosphatidylglycerophosphate (dioctadec-11-enoyl, n-C18:1) → Phosphatidylglycerol (dioctadec-11-enoyl, n-C18:1) + Phosphate | periplasm | 3.1.3.27 | - | -
PLIPA2E120pp: Phospholipase A2 (phosphatidylethanolamine, n-C12:0) (periplasm) | H2O + Phosphatidylethanolamine (didodecanoyl, n-C12:0) → 1-Acyl-sn-glycero-3-phosphoethanolamine (n-C12:0) + Dodecanoate (n-C12:0) + H+ | periplasm | - | SEED_fig_6666666_289159_peg_1236 | -
LPLIPAL1E120pp: Lysophospholipase L1 (2-acylglycerophosphoethanolamine, n-C12:0) (periplasm) | 1-Acyl-sn-glycero-3-phosphoethanolamine (n-C12:0) + H2O → Dodecanoate (n-C12:0) + Sn-Glycero-3-phosphoethanolamine + H+ | periplasm | - | - | -
PLIPA2E140pp: Phospholipase A2 (phosphatidylethanolamine, n-C14:0) (periplasm) | H2O + Phosphatidylethanolamine (ditetradecanoyl, n-C14:0) → 1-Acyl-sn-glycero-3-phosphoethanolamine (n-C14:0) + H+ + Tetradecanoate (n-C14:0) | periplasm | - | SEED_fig_6666666_289159_peg_1236 | -
LPLIPAL1E140pp: Lysophospholipase L1 (2-acylglycerophosphoethanolamine, n-C14:0) (periplasm) | 1-Acyl-sn-glycero-3-phosphoethanolamine (n-C14:0) + H2O → Sn-Glycero-3-phosphoethanolamine + H+ + Tetradecanoate (n-C14:0) | periplasm | - | - | -
PLIPA2E141pp: Phospholipase A2 (phosphatidylethanolamine, n-C14:1) (periplasm) | H2O + Phosphatidylethanolamine (ditetradec-7-enoyl, n-C14:1) → 1-Acyl-sn-glycero-3-phosphoethanolamine (n-C14:1) + H+ + Tetradecenoate (n-C14:1) | periplasm | - | SEED_fig_6666666_289159_peg_1236 | -
LPLIPAL1E141pp: Lysophospholipase L1 (2-acylglycerophosphoethanolamine, n-C14:1) (periplasm) | 1-Acyl-sn-glycero-3-phosphoethanolamine (n-C14:1) + H2O → Sn-Glycero-3-phosphoethanolamine + H+ + Tetradecenoate (n-C14:1) | periplasm | - | - | -
PLIPA2E160pp: Phospholipase A2 (phosphatidylethanolamine, n-C16:0) (periplasm) | H2O + Phosphatidylethanolamine (dihexadecanoyl, n-C16:0) → 1-Acyl-sn-glycero-3-phosphoethanolamine (n-C16:0) + H+ + Hexadecanoate (n-C16:0) | periplasm | - | SEED_fig_6666666_289159_peg_1236 | -
LPLIPAL1E160pp: Lysophospholipase L1 (2-acylglycerophosphoethanolamine, n-C16:0) (periplasm) | 1-Acyl-sn-glycero-3-phosphoethanolamine (n-C16:0) + H2O → Sn-Glycero-3-phosphoethanolamine + H+ + Hexadecanoate (n-C16:0) | periplasm | - | - | -
PLIPA2E161pp: Phospholipase A2 (phosphatidylethanolamine, n-C16:1) (periplasm) | H2O + Phosphatidylethanolamine (dihexadec-9enoyl, n-C16:1) → 1-Acyl-sn-glycero-3-phosphoethanolamine (n-C16:1) + H+ + Hexadecenoate (n-C16:1) | periplasm | - | SEED_fig_6666666_289159_peg_1236 | -
LPLIPAL1E161pp: Lysophospholipase L1 (2-acylglycerophosphoethanolamine, n-C16:1) (periplasm) | 1-Acyl-sn-glycero-3-phosphoethanolamine (n-C16:1) + H2O → Sn-Glycero-3-phosphoethanolamine + H+ + Hexadecenoate (n-C16:1) | periplasm | - | - | -
PLIPA2E180pp: Phospholipase A2 (phosphatidylethanolamine, n-C18:0) (periplasm) | H2O + Phosphatidylethanolamine (dioctadecanoyl, n-C18:0) → 1-Acyl-sn-glycero-3-phosphoethanolamine (n-C18:0) + H+ + Octadecanoate (n-C18:0) | periplasm | - | SEED_fig_6666666_289159_peg_1236 | -
LPLIPAL1E180pp: Lysophospholipase L1 (2-acylglycerophosphoethanolamine, n-C18:0) (periplasm) | 1-Acyl-sn-glycero-3-phosphoethanolamine (n-C18:0) + H2O → Sn-Glycero-3-phosphoethanolamine + H+ + Octadecanoate (n-C18:0) | periplasm | - | - | -
PLIPA2E181pp: Phospholipase A2 (phosphatidylethanolamine, n-C18:1) (periplasm) | H2O + Phosphatidylethanolamine (dioctadec-11-enoyl, n-C18:1) → 1-Acyl-sn-glycero-3-phosphoethanolamine (n-C18:1) + H+ + Octadecenoate (n-C18:1) | periplasm | - | SEED_fig_6666666_289159_peg_1236 | -
LPLIPAL1E181pp: Lysophospholipase L1 (2-acylglycerophosphoethanolamine, n-C18:1) (periplasm) | 1-Acyl-sn-glycero-3-phosphoethanolamine (n-C18:1) + H2O → Sn-Glycero-3-phosphoethanolamine + H+ + Octadecenoate (n-C18:1) | periplasm | - | - | -